Anaplerotic Reactions in an organism or community that the file does not name
Subsystem of SRR9220414.asm1 (Gibbons-Lab/2021_microbiome_course_data), a genome-scale metabolic model of an organism or community that the file does not name. It holds 4 reactions and 5 genes.
The model file names no subsystems; reactions are grouped by the subsystem or pathway that their identifiers have in BiGG, VMH, KEGG or MetaCyc, so a group may be only a fragment of its pathway.

- L-Malate + NADP+ → CO2 + NADPH + Pyruvate in the cytosol. Malic enzyme (NADP) (EC 1.1.1.40), encoded by k141_39_14.
- H2O + Diphosphate → H+ + 2 Phosphate in the cytosol. Inorganic diphosphatase (EC 3.6.1.1), encoded by k141_1_33 or k141_23_19 or k141_68_24.
- H2O + Inorganic triphosphate → H+ + Phosphate + Diphosphate in the cytosol. Inorganic triphosphatase (EC 3.6.1.25), encoded by k141_23_19 or k141_68_24.
- CO2 + H2O + Phosphoenolpyruvate → H+ + Oxaloacetate + Phosphate in the cytosol. Phosphoenolpyruvate carboxylase (EC 4.1.1.31), encoded by k141_40_10.